Fatty acid elongation in Escherichia coli O26:H11 (strain 11368 / EHEC)
Subsystem of Path2Models BMID000000141297, a genome-scale metabolic model of Escherichia coli O26:H11 (strain 11368 / EHEC). It holds 25 reactions and 16 genes.
The model assigns no subsystems; reactions are grouped by the KEGG pathway of their KEGG reaction, so a group may be only a fragment of its pathway. Arrows are two-way because the pipeline did not curate directions.

reaction | equation | compartment | EC | gene rule | PMID
butanoyl-CoA:acetyl-CoA C-butanoyltransferase | CoA + 3-oxohexanoyl-CoA <-> acetyl-CoA(4-) + butanoyl-CoA | intracellular | 2.3.1.155, 2.3.1.16, 2.3.1.9 | ECO26_3917 or ECO26_3329 or ECO26_4742 | -
Hexanoyl-CoA:acetyl-CoA C-acyltransferase | CoA + 3-oxooctanoyl-CoA <-> acetyl-CoA(4-) + hexanoyl-CoA | intracellular | 2.3.1.155, 2.3.1.16, 2.3.1.9 | ECO26_3329 or ECO26_4742 | -
Octanoyl-CoA:acetyl-CoA C-acyltransferase | CoA + 3-oxodecanoyl-CoA <-> acetyl-CoA(4-) + octanoyl-CoA(4-) | intracellular | 2.3.1.155, 2.3.1.16, 2.3.1.9 | ECO26_3329 or ECO26_4742 | -
Decanoyl-CoA:acetyl-CoA C-acyltransferase | CoA + 3-oxolauroyl-CoA <-> acetyl-CoA(4-) + decanoyl-CoA | intracellular | 2.3.1.155, 2.3.1.16, 2.3.1.9 | ECO26_3329 or ECO26_4742 | -
Lauroyl-CoA:acetyl-CoA C-acyltransferase | CoA + 3-oxotetradecanoyl-CoA <-> acetyl-CoA(4-) + lauroyl-CoA(4-) | intracellular | 2.3.1.155, 2.3.1.16, 2.3.1.9 | ECO26_3329 or ECO26_4742 | -
myristoyl-CoA:acetylCoA C-myristoyltransferase | CoA + 3-oxopalmitoyl-CoA(4-) <-> acetyl-CoA(4-) + myristoyl-CoA(4-) | intracellular | 2.3.1.155, 2.3.1.16, 2.3.1.9 | ECO26_3329 or ECO26_4742 | -
trans-Tetradec-2-enoyl-CoA reductase | H(+) + NADPH + trans-tetradec-2-enoyl-CoA <-> myristoyl-CoA(4-) + NADP(+) | intracellular | 1.3.1.38, 1.3.1.8 | ECO26_0237 | -
hexadecanoyl-CoA:NADP+ trans-2-oxidoreductase | H(+) + (E)-hexadec-2-enoyl-CoA + NADPH <-> NADP(+) + palmitoyl-CoA | intracellular | 1.3.1.38, 1.3.1.8 | ECO26_0237 | -
trans-Dodec-2-enoyl-CoA reductase | H(+) + NADPH + trans-dodec-2-enoyl-CoA(4-) <-> lauroyl-CoA(4-) + NADP(+) | intracellular | 1.3.1.38, 1.3.1.8 | ECO26_0237 | -
trans-Dec-2-enoyl-CoA reductase | H(+) + trans-dec-2-enoyl-CoA + NADPH <-> decanoyl-CoA + NADP(+) | intracellular | 1.3.1.38, 1.3.1.8 | ECO26_0237 | -
trans-Oct-2-enoyl-CoA reductase | H(+) + NADPH + trans-oct-2-enoyl-CoA <-> octanoyl-CoA(4-) + NADP(+) | intracellular | 1.3.1.38, 1.3.1.8 | ECO26_0237 | -
trans-Hex-2-enoyl-CoA reductase | H(+) + NADPH + trans-hex-2-enoyl-CoA <-> NADP(+) + hexanoyl-CoA | intracellular | 1.3.1.38, 1.3.1.8 | ECO26_0237 | -
Palmitoyl-CoA hydrolase | H2O + palmitoyl-CoA <-> H(+) + palmitate + CoA | intracellular | 3.1.2.2, 3.1.2.22 | ECO26_1765 or ECO26_0487 or ECO26_0529 or ECO26_2574 or MetaCyc_GCY7_818_MONOMER or MetaCyc_GCY7_1815_MONOMER or MetaCyc_GCY7_3343_MONOMER | -
(S)-hydroxyhexanoyl-CoA:NAD+ oxidoreductase | H(+) + NADH(2-) + 3-oxohexanoyl-CoA <-> (S)-3-hydroxyhexanoyl-CoA + NAD(+) | intracellular | 1.1.1.211, 1.1.1.35 | ECO26_3328 or ECO26_4741 | -
(S)-Hydroxyhexanoyl-CoA hydro-lyase | H2O + trans-hex-2-enoyl-CoA <-> (S)-3-hydroxyhexanoyl-CoA | intracellular | 4.2.1.-, 4.2.1.17, 4.2.1.74 | ECO26_1997 or ECO26_3328 or ECO26_4741 | -
(S)-hydroxyoctanoyl-CoA:NAD+ oxidoreductase | H(+) + NADH(2-) + 3-oxooctanoyl-CoA <-> (S)-3-hydroxyoctanoyl-CoA + NAD(+) | intracellular | 1.1.1.211, 1.1.1.35 | ECO26_3328 or ECO26_4741 | -
(S)-Hydroxyoctanoyl-CoA hydro-lyase | H2O + trans-oct-2-enoyl-CoA <-> (S)-3-hydroxyoctanoyl-CoA | intracellular | 4.2.1.17, 4.2.1.74 | ECO26_1997 or ECO26_3328 or ECO26_4741 | -
(S)-hydroxydecanoyl-CoA:NAD+ oxidoreductase | H(+) + NADH(2-) + 3-oxodecanoyl-CoA <-> (S)-3-hydroxydecanoyl-CoA + NAD(+) | intracellular | 1.1.1.211, 1.1.1.35 | ECO26_3328 or ECO26_4741 | -
(S)-Hydroxydecanoyl-CoA hydro-lyase | H2O + trans-dec-2-enoyl-CoA <-> (S)-3-hydroxydecanoyl-CoA | intracellular | 4.2.1.17, 4.2.1.74 | ECO26_1997 or ECO26_3328 or ECO26_4741 or MetaCyc_GCY7_2048_MONOMER or MetaCyc_GCY7_2055_MONOMER | -
(S)-3-hydroxydodecanoyl-CoA:NAD+ oxidoreductase | H(+) + NADH(2-) + 3-oxolauroyl-CoA <-> (S)-3-hydroxylauroyl-CoA + NAD(+) | intracellular | 1.1.1.211, 1.1.1.35 | ECO26_3328 or ECO26_4741 | -
(S)-3-Hydroxydodecanoyl-CoA hydro-lyase | H2O + trans-dodec-2-enoyl-CoA(4-) <-> (S)-3-hydroxylauroyl-CoA | intracellular | 4.2.1.17, 4.2.1.74 | ECO26_1997 or ECO26_3328 or ECO26_4741 | -
(S)-3-Hydroxytetradecanoyl-CoA:NAD+ oxidoreductase | H(+) + NADH(2-) + 3-oxotetradecanoyl-CoA <-> (S)-3-hydroxytetradecanoyl-CoA + NAD(+) | intracellular | 1.1.1.211, 1.1.1.35 | ECO26_3328 or ECO26_4741 | -
(S)-3-Hydroxytetradecanoyl-CoA hydro-lyase | H2O + trans-tetradec-2-enoyl-CoA <-> (S)-3-hydroxytetradecanoyl-CoA | intracellular | 4.2.1.17, 4.2.1.74 | ECO26_1997 or ECO26_3328 or ECO26_4741 | -
(S)-3-Hydroxyhexadecanoyl-CoA:NAD+ oxidoreductase | H(+) + NADH(2-) + 3-oxopalmitoyl-CoA(4-) <-> NAD(+) + (S)-3-hydroxypalmitoyl-CoA | intracellular | 1.1.1.211, 1.1.1.35 | ECO26_3328 or ECO26_4741 | -
(S)-3-Hydroxyhexadecanoyl-CoA hydro-lyase | H2O + (E)-hexadec-2-enoyl-CoA <-> (S)-3-hydroxypalmitoyl-CoA | intracellular | 4.2.1.17, 4.2.1.74 | ECO26_1997 or ECO26_3328 or ECO26_4741 | -

Genes: ECO26_3917, ECO26_3329, ECO26_4742, ECO26_3328, ECO26_4741, ECO26_1997, MetaCyc_GCY7_2048_MONOMER, MetaCyc_GCY7_2055_MONOMER, ECO26_1765, ECO26_0487, ECO26_0529, ECO26_2574, MetaCyc_GCY7_818_MONOMER, MetaCyc_GCY7_1815_MONOMER, MetaCyc_GCY7_3343_MONOMER, ECO26_0237